Phospholipid Biosynthesis CL(10:0/18:1(9Z)/10:0/18:1(9Z)) (SMP0557556)

Organism: Dysgonomonas gadei ATCC BAA-286
Category: Metabolite Pathway / Metabolic
Propagated by homology from SMP0001771

Summary
Phospholipids are membrane components in E. coli. The major phospholipids of E. coli are phosphatidylethanolamine, phosphatidylglycerol, and cardiolipin. All phospholipids contain sn-glycerol-3-phosphate esterified with fatty acids at the sn-1 and sn-2 positions. The reaction starts from a glycerone phosphate (dihydroxyacetone phosphate) produced in glycolysis. The glycerone phosphate is transformed into an sn-glycerol 3-phosphate (glycerol 3 phosphate) by NADPH-driven glycerol-3-phosphate dehydrogenase. sn-Glycerol 3-phosphate is transformed to a 1-acyl-sn-glycerol 3-phosphate (lysophosphatidic acid). This can be achieved by an sn-glycerol-3-phosphate acyltransferase that interacts either with a long-chain acyl-CoA or with an acyl-[acp]. The 1-acyl-sn-glycerol 3-phosphate is transformed into a 1,2-diacyl-sn-glycerol 3-phosphate (phosphatidic acid) through a 1-acylglycerol-3-phosphate O-acyltransferase. This compound is then converted into a CPD-diacylglycerol through a CTP phosphatidate cytididyltransferase. CPD-diacylglycerol can be transformed either into an L-1-phosphatidylserine or an L-1-phosphatidylglycerol-phosphate through a phosphatidylserine synthase or a phosphatidylglycerophosphate synthase, respectively. The L-1-phosphatidylserine transforms into L-1-phosphatidylethanolamine through a phosphatidylserine decarboxylase. On the other hand, L-1-phosphatidylglycerol-phosphate gets transformed into an L-1-phosphatidyl-glycerol through a phosphatidylglycerophosphatase. These 2 products combine to produce a cardiolipin and an ethanolamine. The L-1 phosphatidyl-glycerol can also interact with cardiolipin synthase resulting in a glycerol and a cardiolipin.